679191.3 (emmamglass/ProbioticsAndWomensHealth): Monoterpenoid biosynthesis
Organism: Prevotella amnii CRIS 21A-A
4 reactions and 1 gene.
The model file names no subsystems; reactions are grouped by the subsystem or pathway that their identifiers have in BiGG, VMH, KEGG or MetaCyc, so a group may be only a fragment of its pathway.

1. (-)-Limonene,NADPH:oxygen oxidoreductase (6-hydroxylating), EC 1.14.13.48
   Limonene + NADPH + O2 + H+ → (-)-trans-Carveol + H2O + NADP  (cytosol)
   Genes: ag:AAC25032

2. Carveol Dehydrogenase, EC 1.1.1.243
   NADP + (-)-trans-Carveol ⇌ Carvol + NADPH + H+  (cytosol)
   Genes: ag:AAC25032

3. (-)-Limonene,NADPH:oxygen oxidoreductase (7-hydroxylating), EC 1.14.13.49
   NADPH + O2 + H+ + Limonene → Perillyl alcohol + H2O + NADP  (cytosol)
   Genes: ag:AAC25032

4. Geranyl-Diphosphate Diphosphate-Lyase [Cyclizing, (-)-Endo-Fenchol-Forming], EC 4.2.3.10
   H2O + Geranyldiphosphate ⇌ Fenchyl alcohol + PPi + H+  (cytosol)